m-cresol degradation in an organism or community that the file does not name
Subsystem of BV (cumbof/muODE), a genome-scale metabolic model of an organism or community that the file does not name. It holds 8 reactions and 2 genes.

- H2O + NADP + p-Hydroxybenzaldehyde ⇌ 2 H+ + NADPH + 4-Hydroxybenzoate in the cytosol. 4-Hydroxybenzaldehyde:NADP+ oxidoreductase (EC 1.2.1.96), encoded by CP000139_1_1821. KEGG R01294; MetaNetX MNXR106904.
- NAD + 2-phenylethanol ⇌ H+ + NADH + alpha-Tolualdehyde in the cytosol. Phenylethylalcohol:NAD+ oxidoreductase (EC 1.1.1.1), encoded by CP000139_1_1272. KEGG R02611; MetaNetX MNXR95722.
- NAD + Tyrosol ⇌ H+ + NADH + 4-Hydroxyphenylacetaldehyde in the cytosol. 4-Hydroxyphenylethanol:NAD+ oxidoreductase (EC 1.1.1.1), encoded by CP000139_1_1272. KEGG R04304; MetaNetX MNXR108795.
- H2O + NADP + p-Tolualdehyde ⇌ 2 H+ + NADPH + Toluate in the cytosol. p-Methylbenzaldehyde:NADP+ oxidoreductase (EC 1.2.1.28), no gene assigned. KEGG R05289; MetaNetX MNXR109459.
- H2O + NAD + p-Tolualdehyde ⇌ 2 H+ + NADH + Toluate in the cytosol. Benzaldehyde dehydrogenase (EC 1.2.1.28), no gene assigned. MetaNetX MNXR95031.
- H2O + NADP + o-Tolualdehyde ⇌ 2 H+ + NADPH + o-Toluate in the cytosol. rxn03934 (EC 1.2.1.28), no gene assigned. KEGG R05663; MetaNetX MNXR109745.
- H2O + NADP + m-Tolualdehyde ⇌ 2 H+ + NADPH + m-toluate in the cytosol. rxn03935 (EC 1.2.1.28), no gene assigned. KEGG R05664; MetaNetX MNXR109746.
- H2O + NAD + m-Tolualdehyde ⇌ 2 H+ + NADH + m-toluate in the cytosol. Benzaldehyde dehydrogenase (EC 1.2.1.28), no gene assigned. MetaNetX MNXR94915.

Genes: CP000139_1_1821, CP000139_1_1272